Cardiolipin Biosynthesis CL(a-13:0/i-14:0/a-21:0/a-25:0)[rac] (PW591665)

Organism: Bos taurus
Category: Metabolic
Propagated by homology from PW398011

Reactions among these elements:
1. Dihydroxyacetone phosphate + NADH => Glycerol 3-phosphate + NAD; enzyme: Glycerol-3-phosphate dehydrogenase [NAD(+)], cytoplasmic (GPD1)
2. Anteisotridecanoyl-CoA + Glycerol 3-phosphate => Coenzyme A + LysoPA(a-13:0/0:0); enzyme: Glycerol-3-phosphate acyltransferase
3. LysoPA(a-13:0/0:0) + Isotetradecanoyl-CoA => PA(a-13:0/i-14:0) + Coenzyme A; enzyme: 1-Acyl-sn-glycerol-3-phosphate acyltransferase epsilon
4. Cytidine triphosphate + PA(a-13:0/i-14:0) => Pyrophosphate + CDP-DG(a-13:0/i-14:0); enzyme: Phosphatidate cytidylyltransferase 2
5. CDP-DG(a-13:0/i-14:0) + Glycerol 3-phosphate => PGP(a-13:0/i-14:0) + Cytidine monophosphate; enzyme: CDP-diacylglycerol--glycerol-3-phosphate 3-phosphatidyltransferase, mitochondrial

Proteins:
Glycerol-3-phosphate dehydrogenase [NAD(+)], cytoplasmic (GPD1, Q5EA88); Glycerol-3-phosphate dehydrogenase [NAD(+)], cytoplasmic (GPD1, Q2HJE6); Phosphatidate cytidylyltransferase 2 (CDS2, A0JNC1); CDP-diacylglycerol--glycerol-3-phosphate 3-phosphatidyltransferase, mitochondrial (PGS1, Q2KJ28); Glycerol-3-phosphate acyltransferase; 1-Acyl-sn-glycerol-3-phosphate acyltransferase epsilon; Phosphatidylglycerophosphatase and protein-tyrosine phosphatase 1; Cardiolipin synthase

Genes in the diagram:
GPAM, AGPAT4, PTPMT1, CRLS1

Metabolites:
Anteisotridecanoyl-CoA; CDP-DG(a-13:0/i-14:0); CDP-DG(a-21:0/a-25:0); Coenzyme A; Cytidine monophosphate; Cytidine triphosphate; Dihydroxyacetone phosphate; Glycerol 3-phosphate; Hydrogen Ion; Isotetradecanoyl-CoA; LysoPA(a-13:0/0:0); NAD; NADH; PA(a-13:0/i-14:0); PG(16:0/16:0); PGP(a-13:0/i-14:0); Phosphate; Pyrophosphate; Water

Description:
Cardiolipin (CL) is an important component of the inner mitochondrial membrane where it constitutes about 20% of the total lipid composition. It is essential for the optimal function of numerous enzymes that are involved in mitochondrial energy metabolism (Wikipedia). Cardiolipin biosynthesis occurs mainly in the mitochondria, but there also exists an alternative synthesis route for CDP-diacylglycerol that takes place in the endoplasmic reticulum. This second route may supplement this pathway. All membrane-localized enzymes are coloured dark green in the image. First, dihydroxyacetone phosphate (or glycerone phosphate) from glycolysis is used by the cytosolic enzyme glycerol-3-phosphate dehydrogenase [NAD(+)] to synthesize sn-glycerol 3-phosphate. Second, the mitochondrial outer membrane enzyme glycerol-3-phosphate acyltransferase esterifies an acyl-group to the sn-1 position of sn-glycerol 3-phosphate to form 1-acyl-sn-glycerol 3-phosphate (lysophosphatidic acid or LPA). Third, the enzyme 1-acyl-sn-glycerol-3-phosphate acyltransferase converts LPA into phosphatidic acid (PA or 1,2-diacyl-sn-glycerol 3-phosphate) by esterifying an acyl-group to the sn-2 position of the glycerol backbone. PA is then transferred to the inner mitochondrial membrane to continue cardiolipin synthesis. Fourth, magnesium-dependent phosphatidate cytidylyltransferase catalyzes the conversion of PA into CDP-diacylglycerol. Fifth, CDP-diacylglycerol--glycerol-3-phosphate 3-phosphatidyltransferase synthesizes phosphatidylglycerophosphate (PGP). Sixth, phosphatidylglycerophosphatase and protein-tyrosine phosphatase dephosphorylates PGP to form phosphatidylglycerol (PG). Last, cardiolipin synthase catalyzes the synthesis of cardiolipin by transferring a phosphatidyl group from a second CDP-diacylglycerol to PG. It requires a divalent metal cation cofactor.